A KEGG organism pathway
Organism: Microcaecilia unicolor (Eukaryotes > Animals > Amphibians > Gymnophiona) (part 3 of 3)
Derived from the reference map by orthology, which does not show that the pathway is active here.

Further reactions
2-Oxoadipate <=> Glutaryl-CoA. 2-Oxoadipate + CoA + NAD+ <=> Glutaryl-CoA + CO2 + NADH + H+ (R01933, EC 1.2.1.-). Catalysed by dihydrolipoyl dehydrogenase: DLD; 2-oxoglutarate dehydrogenase E2 component (dihydrolipoamide succinyltransferase): DLST; 2-oxoadipate dehydrogenase E1 component: DHTKD1 (115478619).
Glutaryl-CoA <=> Crotonoyl-CoA. Glutaryl-CoA + Electron-transferring flavoprotein <=> Crotonoyl-CoA + Reduced electron-transferring flavoprotein + CO2 (R02488, EC 1.3.8.6). Catalysed by glutaryl-CoA dehydrogenase: GCDH (115466037).
L-2-Aminoadipate 6-semialdehyde <=> N6-(L-1,3-Dicarboxypropyl)-L-lysine. N6-(L-1,3-Dicarboxypropyl)-L-lysine + NAD+ + H2O <=> L-Glutamate + L-2-Aminoadipate 6-semialdehyde + NADH + H+ (R02313, EC 1.5.1.9). Catalysed by alpha-aminoadipic semialdehyde synthase: AASS (115478577).
N6-(L-1,3-Dicarboxypropyl)-L-lysine <=> L-Lysine. N6-(L-1,3-Dicarboxypropyl)-L-lysine + NADP+ + H2O <=> L-Lysine + 2-Oxoglutarate + NADPH + H+ (R00716, EC 1.5.1.8). Catalysed by alpha-aminoadipic semialdehyde synthase: AASS.
L-2-Aminoadipate <=> L-2-Aminoadipate 6-semialdehyde. L-2-Aminoadipate 6-semialdehyde + NAD+ + H2O <=> L-2-Aminoadipate + NADH + H+ (R03102, EC 1.2.1.31). Catalysed by aldehyde dehydrogenase family 7 member A1: ALDH7A1.
L-2-Aminoadipate <=> L-2-Aminoadipate 6-semialdehyde. L-2-Aminoadipate 6-semialdehyde + NADP+ + H2O <=> L-2-Aminoadipate + NADPH + H+ (R03103, EC 1.2.1.31). Catalysed by aldehyde dehydrogenase family 7 member A1: ALDH7A1.
Cephalosporin C <=> (7R)-7-(5-Carboxy-5-oxopentanoyl)aminocephalosporinate. Cephalosporin C + H2O + Oxygen <=> (7R)-7-(5-Carboxy-5-oxopentanoyl)aminocephalosporinate + Ammonia + Hydrogen peroxide (R07400, EC 1.4.3.3). Catalysed by D-amino-acid oxidase: 115479103, DAO (115479408).
S-Adenosyl-L-methionine <=> S-Adenosylmethioninamine. S-Adenosyl-L-methionine + H+ <=> S-Adenosylmethioninamine + CO2 (R00178, EC 4.1.1.50). Catalysed by S-adenosylmethionine decarboxylase: AMD1 (115467339).
L-Arginine <=> Urea + L-Ornithine. L-Arginine + H2O <=> L-Ornithine + Urea (R00551, EC 3.5.3.1). Catalysed by arginase: ARG1 (115465807), ARG2 (115478226).
L-Arginine <=> L-Citrulline. 2 L-Arginine + 4 Oxygen + 3 NADPH + 3 H+ <=> 2 Nitric oxide + 2 L-Citrulline + 3 NADP+ + 4 H2O (R00557, EC 1.14.13.39). Catalysed by nitric-oxide synthase, brain: NOS1 (115480833); nitric-oxide synthase, inducible: NOS2 (115482590); nitric-oxide synthase, endothelial: NOS3 (115465186).
Propanoyl-CoA <=> (S)-Methylmalonyl-CoA. ATP + Propanoyl-CoA + HCO3- <=> ADP + Orthophosphate + (S)-Methylmalonyl-CoA (R01859, EC 6.4.1.3). Catalysed by propionyl-CoA carboxylase alpha subunit: PCCA (115469063); propionyl-CoA carboxylase beta subunit: PCCB (115478521).
Isocitrate <=> 2-Oxoglutarate. Isocitrate + NAD+ <=> 2-Oxoglutarate + CO2 + NADH + H+ (R00709, EC 1.1.1.41). Catalysed by isocitrate dehydrogenase (NAD+): IDH3A (115458263), IDH3B (115461235), IDH3G (115463508).
Isocitrate <=> Oxalosuccinate. Isocitrate + NADP+ <=> Oxalosuccinate + NADPH + H+ (R01899, EC 1.1.1.42). Catalysed by isocitrate dehydrogenase: 115459866, 115459867, IDH1 (115474354).
Oxalosuccinate <=> 2-Oxoglutarate. Oxalosuccinate <=> 2-Oxoglutarate + CO2 (R00268, EC 1.1.1.42). Catalysed by isocitrate dehydrogenase: 115459866, 115459867, IDH1.
(S)-Malate <=> Fumarate. (S)-Malate <=> Fumarate + H2O (R01082, EC 4.2.1.2). Catalysed by fumarate hydratase, class II: FH (115465707).
D-Glucose 1-phosphate <=> alpha-D-Glucose 6-phosphate (R00959, EC 5.4.2.2). Catalysed by phosphoglucomutase: PGM1 (115472669); phosphoglucomutase / phosphopentomutase: 115461465, 115461467.
alpha-D-Glucose 6-phosphate <=> beta-D-Glucose 6-phosphate (R02739, EC 5.3.1.9). Catalysed by glucose-6-phosphate isomerase: GPI (115470857).
beta-D-Glucose 6-phosphate <=> D-Glucono-1,5-lactone 6-phosphate. beta-D-Glucose 6-phosphate + NADP+ <=> D-Glucono-1,5-lactone 6-phosphate + NADPH + H+ (R02736, EC 1.1.1.363, 1.1.1.49). Catalysed by glucose-6-phosphate 1-dehydrogenase: G6PD (115463581); hexose-6-phosphate dehydrogenase: H6PD (115482475).
D-Glucono-1,5-lactone 6-phosphate <=> 6-Phospho-D-gluconate. D-Glucono-1,5-lactone 6-phosphate + H2O <=> 6-Phospho-D-gluconate (R02035, EC 3.1.1.31). Catalysed by 6-phosphogluconolactonase: PGLS (115466091); hexose-6-phosphate dehydrogenase: H6PD.
beta-D-Glucose 6-phosphate <=> D-Glucono-1,5-lactone 6-phosphate. beta-D-Glucose 6-phosphate + NAD+ <=> D-Glucono-1,5-lactone 6-phosphate + NADH + H+ (R10907, EC 1.1.1.363). Catalysed by glucose-6-phosphate 1-dehydrogenase: G6PD.
alpha-D-Glucose 6-phosphate <=> beta-D-Fructose 6-phosphate (R02740, EC 5.3.1.9). Catalysed by glucose-6-phosphate isomerase: GPI.
alpha-D-Glucose 6-phosphate <=> D-Fructose 6-phosphate (R13199, EC 5.3.1.9). Catalysed by glucose-6-phosphate isomerase: GPI.
D-Glucose 1-phosphate <=> D-Glucose 6-phosphate (R08639, EC 5.4.2.2). Catalysed by phosphoglucomutase: PGM1.
D-Glucose 6-phosphate <=> D-Glucose. ATP + D-Glucose <=> ADP + D-Glucose 6-phosphate (R00299, EC 2.7.1.1, 2.7.1.2). Catalysed by hexokinase: 115469296, 115470187, 115471270, 115471271, HK3 (115476013); glucokinase: GCK (115469274).
D-Glucono-1,5-lactone <=> D-Gluconic acid. D-Glucono-1,5-lactone + H2O <=> D-Gluconic acid (R01519, EC 3.1.1.17). Catalysed by gluconolactonase: RGN (115468712).
D-Gluconic acid <=> 6-Phospho-D-gluconate. ATP + D-Gluconic acid <=> ADP + 6-Phospho-D-gluconate (R01737, EC 2.7.1.12). Catalysed by gluconokinase: IDNK (115462343).
D-Glucose 6-phosphate <=> D-Glucose. D-Glucose 6-phosphate + H2O <=> D-Glucose + Orthophosphate (R00303, EC 3.1.3.9). Catalysed by glucose-6-phosphatase: 115481568, G6PC3 (115481655), 115481674.
D-Glucose 6-phosphate <=> D-Fructose 6-phosphate (R00771, EC 5.3.1.9). Catalysed by glucose-6-phosphate isomerase: GPI.
D-Glucose 6-phosphate <=> 1D-myo-Inositol 3-phosphate (R07324, EC 5.5.1.4). Catalysed by myo-inositol-1-phosphate synthase: ISYNA1 (115480020).
1D-myo-Inositol 3-phosphate <=> myo-Inositol. 1D-myo-Inositol 3-phosphate + H2O <=> myo-Inositol + Orthophosphate (R01187, EC 3.1.3.25). Catalysed by myo-inositol-1(or 4)-monophosphatase: IMPA2 (115476118), IMPA1 (115478526).
Starch <=> D-Glucose 1-phosphate. Starch + Orthophosphate <=> Amylose + D-Glucose 1-phosphate (R02111, EC 2.4.1.1). Catalysed by glycogen phosphorylase: PYGB (115465645), PYGL (115477257), PYGM (115479532); glycogen debranching enzyme: AGL (115473029).
Starch <=> Maltose + Dextrin. Starch <=> Dextrin + Maltose (R02112, EC 3.2.1.1). Catalysed by alpha-amylase: 115471867, 115472690.
Maltodextrin <=> Maltose. Maltodextrin + H2O <=> Maltose (R11262, EC 3.2.1.1). Catalysed by alpha-amylase: 115471867, 115472690.
alpha,alpha-Trehalose <=> D-Glucose. alpha,alpha-Trehalose + H2O <=> 2 D-Glucose (R00010, EC 3.2.1.28). Catalysed by alpha,alpha-trehalase: TREH (115481445).
Succinate <=> Succinyl-CoA. GTP + Succinate + CoA <=> GDP + Orthophosphate + Succinyl-CoA (R00432, EC 6.2.1.4). Catalysed by succinyl-CoA synthetase alpha subunit: SUCLG1 (115461298); succinyl-CoA synthetase beta subunit: SUCLA2 (115468638), SUCLG2 (115472028).
Succinate <=> Succinyl-CoA. ITP + Succinate + CoA <=> IDP + Orthophosphate + Succinyl-CoA (R00727, EC 6.2.1.4). Catalysed by succinyl-CoA synthetase alpha subunit: SUCLG1; succinyl-CoA synthetase beta subunit: SUCLA2, SUCLG2.
Succinate <=> Fumarate. Quinone + Succinate <=> Hydroquinone + Fumarate (R02164, EC 1.3.5.1). Catalysed by succinate dehydrogenase (ubiquinone) flavoprotein subunit: SDHA (115474307); succinate dehydrogenase (ubiquinone) iron-sulfur subunit: SDHB (115481114); succinate dehydrogenase (ubiquinone) cytochrome b560 subunit: SDHC (115457755); succinate dehydrogenase (ubiquinone) membrane anchor subunit: SDHD (115481718).
L-Threonine <=> Glycine. L-Threonine <=> Glycine + Acetaldehyde (R00751, EC 4.1.2.48). Catalysed by threonine aldolase: 115472586, 115473574.
L-Threonine <=> 2-Oxobutanoate. L-Threonine <=> 2-Oxobutanoate + Ammonia (R00996, EC 4.3.1.19). Catalysed by L-serine/L-threonine ammonia-lyase: 115480443.
Fe-coproporphyrin III <=> Coproporphyrin III. Fe-coproporphyrin III + 2 H+ <=> Coproporphyrin III + Fe2+ (R11329, EC 4.99.1.9). Catalysed by protoporphyrin/coproporphyrin ferrochelatase: FECH.
Aminofructose 6-phosphate <=> Iminoerythrose 4-phosphate. Aminofructose 6-phosphate + D-Ribose 5-phosphate <=> Iminoerythrose 4-phosphate + Sedoheptulose 7-phosphate (R06590, EC 2.2.1.1). Catalysed by transketolase: TKTL1, TKT.
Cadaverine <=> 5-Aminopentanal. Cadaverine + H2O + Oxygen <=> 5-Aminopentanal + Ammonia + Hydrogen peroxide (R06740, EC 1.4.3.21). Catalysed by primary-amine oxidase: 115481417.
AMP <=> ADP. ADP + H2O <=> AMP + Orthophosphate (R00122, EC 3.6.1.5). Catalysed by apyrase: ENTPD3, ENTPD1, 115472397, ENTPD8.
AMP <=> ADP. ATP + AMP <=> 2 ADP (R00127, EC 2.7.4.3). Catalysed by adenylate kinase: 115465978, AK8 (115472180), AK4 (115472613), AK5 (115473115), AK1 (115473198), AK7 (115477475), AK2 (115480218); adenylate kinase: AK6 (115463107); adenylate/nucleoside-diphosphate kinase: AK9.
AMP <=> IMP. AMP + H2O <=> IMP + Ammonia (R00181, EC 3.5.4.6). Catalysed by AMP deaminase: 115459096, AMPD3 (115467987), AMPD2 (115481427), 115482003, 115482077.
IMP <=> 1-(5'-Phosphoribosyl)-5-formamido-4-imidazolecarboxamide. IMP + H2O <=> 1-(5'-Phosphoribosyl)-5-formamido-4-imidazolecarboxamide (R01127, EC 3.5.4.10). Catalysed by phosphoribosylaminoimidazolecarboxamide formyltransferase / IMP cyclohydrolase: ATIC (115474472).
IMP <=> Xanthosine 5'-phosphate. IMP + NAD+ + H2O <=> Xanthosine 5'-phosphate + NADH + H+ (R01130, EC 1.1.1.205). Catalysed by IMP dehydrogenase: IMPDH2 (115472083), IMPDH1 (115478547).
Xanthosine 5'-phosphate <=> Xanthine. Xanthosine 5'-phosphate + Diphosphate <=> Xanthine + 5-Phospho-alpha-D-ribose 1-diphosphate (R02142, EC 2.4.2.8). Catalysed by hypoxanthine phosphoribosyltransferase: HPRT1 (115474423).
Xanthosine 5'-phosphate <=> Xanthosine. Xanthosine 5'-phosphate + H2O <=> Xanthosine + Orthophosphate (R02719, EC 3.1.3.5). Catalysed by 5'-nucleotidase: NT5C1B (115467122), 115469002, NT5C2 (115469989), NT5C (115472557), NT5M (115476178), NT5C1A (115480312); 5'-nucleotidase: NT5E (115467290).
Xanthosine <=> Xanthine. Xanthosine + Orthophosphate <=> Xanthine + alpha-D-Ribose 1-phosphate (R02297, EC 2.4.2.1). Catalysed by purine-nucleoside phosphorylase: PNP (115458119).
AMP <=> ADP. Nucleoside triphosphate + AMP <=> NDP + ADP (R00333, EC 2.7.4.10). Catalysed by nucleoside-triphosphate--adenylate kinase: AK3 (115463369).
L-Asparagine <=> L-Aspartate. L-Asparagine + H2O <=> L-Aspartate + Ammonia (R00485, EC 3.5.1.1). Catalysed by L-asparaginase / beta-aspartyl-peptidase: ASRGL1 (115467230).
Sulfate <=> Adenylyl sulfate. ATP + Sulfate <=> Diphosphate + Adenylyl sulfate (R00529, EC 2.7.7.4). Catalysed by 3'-phosphoadenosine 5'-phosphosulfate synthase: PAPSS1 (115461164), PAPSS2 (115470138).
L-Asparagine <=> L-Aspartate. ATP + L-Aspartate + L-Glutamine + H2O <=> AMP + Diphosphate + L-Asparagine + L-Glutamate (R00578, EC 6.3.5.4). Catalysed by asparagine synthase (glutamine-hydrolysing): ASNS (115468829).
N-Acetylornithine <=> L-Ornithine. N-Acetylornithine + H2O <=> Acetate + L-Ornithine (R00669, EC 3.5.1.14). Catalysed by aminoacylase: ACY1 (115471917).
(S)-Lactate <=> Pyruvate. (S)-Lactate + NAD+ <=> Pyruvate + NADH + H+ (R00703, EC 1.1.1.27). Catalysed by L-lactate dehydrogenase: 115467947, 115468929, 115477349.
Ethanol <=> Acetaldehyde. Ethanol + NADP+ <=> Acetaldehyde + NADPH + H+ (R00746, EC 1.1.1.2). Catalysed by alcohol dehydrogenase (NADP+): 115462811, 115462812, 115471613, 115471898.
Ethanol <=> Acetaldehyde. Ethanol + NAD+ <=> Acetaldehyde + NADH + H+ (R00754, EC 1.1.1.1). Catalysed by S-(hydroxymethyl)glutathione dehydrogenase / alcohol dehydrogenase: 115459494, 115462522; alcohol dehydrogenase 1/7: 115461128, 115461129, 115461130, 115461131, 115461133.
5-Phosphoribosylamine <=> 5-Phospho-alpha-D-ribose 1-diphosphate. 5-Phosphoribosylamine + Diphosphate + L-Glutamate <=> L-Glutamine + 5-Phospho-alpha-D-ribose 1-diphosphate + H2O (R01072, EC 2.4.2.14). Catalysed by amidophosphoribosyltransferase: PPAT (115461544).
L-Leucine <=> 4-Methyl-2-oxopentanoate. L-Leucine + 2-Oxoglutarate <=> 4-Methyl-2-oxopentanoate + L-Glutamate (R01090, EC 2.6.1.42). Catalysed by branched-chain amino acid aminotransferase: BCAT2, BCAT1.
Butanoyl-CoA <=> Crotonoyl-CoA. Butanoyl-CoA + FAD <=> FADH2 + Crotonoyl-CoA (R01175, EC 1.3.3.6, 1.3.8.1, 1.3.8.7). Catalysed by acyl-CoA oxidase: ACOX3, ACOX1; butyryl-CoA dehydrogenase: ACADS (115480011); acyl-CoA dehydrogenase: 115459173, 115471651, 115471652; short-chain 2-methylacyl-CoA dehydrogenase: ACADSB (115469848).
alpha-D-Glucose <=> beta-D-Glucose (R01602, EC 5.1.3.3). Catalysed by aldose 1-epimerase: GALM (115465652).
beta-D-Glucose <=> beta-D-Glucose 6-phosphate. ATP + beta-D-Glucose <=> ADP + beta-D-Glucose 6-phosphate (R01600, EC 2.7.1.1, 2.7.1.2). Catalysed by hexokinase: 115469296, 115470187, 115471270, 115471271, HK3; glucokinase: GCK.
beta-D-Glucose <=> beta-D-Glucose 6-phosphate. beta-D-Glucose + ADP <=> beta-D-Glucose 6-phosphate + AMP (R09086, EC 2.7.1.147). Catalysed by ADP-dependent glucokinase: ADPGK (115460607), 115465792.
alpha-D-Glucose <=> alpha-D-Glucose 6-phosphate. ATP + alpha-D-Glucose <=> ADP + alpha-D-Glucose 6-phosphate (R01786, EC 2.7.1.1, 2.7.1.2). Catalysed by hexokinase: 115469296, 115470187, 115471270, 115471271, HK3; glucokinase: GCK.
(S)-3-Hydroxybutanoyl-CoA <=> Acetoacetyl-CoA. (S)-3-Hydroxybutanoyl-CoA + NAD+ <=> Acetoacetyl-CoA + NADH + H+ (R01975, EC 1.1.1.35). Catalysed by 3-hydroxyacyl-CoA dehydrogenase: HADH (115461171); enoyl-CoA hydratase / 3-hydroxyacyl-CoA dehydrogenase / 3,2-trans-enoyl-CoA isomerase: EHHADH (115473831).
2-Hexaprenyl-3-methyl-5-hydroxy-6-methoxy-1,4-benzoquinone <=> Ubiquinone-6. 2-Hexaprenyl-3-methyl-5-hydroxy-6-methoxy-1,4-benzoquinone + S-Adenosyl-L-methionine <=> Ubiquinone-6 + S-Adenosyl-L-homocysteine (R02175, EC 2.1.1.64). Catalysed by polyprenyldihydroxybenzoate methyltransferase / 3-demethylubiquinol 3-O-methyltransferase: 115464826, 115465250.
Bilirubin <=> Bilirubin beta-diglucuronide. 2 UDP-glucuronate + Bilirubin <=> 2 UDP + Bilirubin beta-diglucuronide (R02389, EC 2.4.1.17). Catalysed by glucuronosyltransferase: 115461021, 115461022, 115461023, 115473772.
Bilirubin beta-diglucuronide <=> D-Urobilinogen. Bilirubin beta-diglucuronide + 2 H2O + 3 Reduced acceptor <=> D-Urobilinogen + 2 D-Glucuronate + 3 Acceptor (R04979, EC 3.2.1.31). Catalysed by beta-glucuronidase: GUSB (115482522).
Bilirubin <=> Biliverdin. Bilirubin + NAD+ <=> Biliverdin + NADH + H+ (R02391, EC 1.3.1.24). Catalysed by biliverdin reductase: BLVRA (115460162); biliverdin reductase / flavin reductase: BLVRB (115480591).
Bilirubin <=> Biliverdin. Bilirubin + NADP+ <=> Biliverdin + NADPH + H+ (R02393, EC 1.3.1.24). Catalysed by biliverdin reductase: BLVRA; biliverdin reductase / flavin reductase: BLVRB.
Prunasin <=> Mandelonitrile. Prunasin + H2O <=> Mandelonitrile + D-Glucose (R02558, EC 3.2.1.21). Catalysed by beta-glucosidase: 115479922; beta-glucosidase: LCTL.
Long-chain acyl-CoA <=> Long-chain fatty acid. Long-chain acyl-CoA + H2O <=> Long-chain fatty acid + CoA (R09450, EC 3.1.2.2). Catalysed by acyl-coenzyme A thioesterase 1/2/4: 115477527, 115477528; acyl-coenzyme A thioesterase THEM4: 115458026, 115461681; acyl-coenzyme A thioesterase 7: ACOT7 (115456674).
Long-chain acyl-CoA <=> Long-chain alcohol. Long-chain acyl-CoA + 2 NADPH + 2 H+ <=> Long-chain alcohol + 2 NADP+ + CoA (R10104, EC 1.2.1.84). Catalysed by alcohol-forming fatty acyl-CoA reductase: FAR1 (115468865).
Prunasin <=> Amygdalin. Prunasin + D-Glucose <=> Amygdalin + H2O (R02985, EC 3.2.1.21). Catalysed by beta-glucosidase: 115479922; beta-glucosidase: LCTL.
(S)-3-Hydroxybutanoyl-CoA <=> Crotonoyl-CoA. (S)-3-Hydroxybutanoyl-CoA <=> Crotonoyl-CoA + H2O (R03026, EC 4.2.1.17). Catalysed by enoyl-CoA hydratase: ECHS1 (115470213); enoyl-CoA hydratase / 3-hydroxyacyl-CoA dehydrogenase / 3,2-trans-enoyl-CoA isomerase: EHHADH; enoyl-CoA hydratase / long-chain 3-hydroxyacyl-CoA dehydrogenase: 115467008.
(S)-2-Methylbutanoyl-CoA <=> 2-Methylbut-2-enoyl-CoA. (S)-2-Methylbutanoyl-CoA + Acceptor <=> 2-Methylbut-2-enoyl-CoA + Reduced acceptor (R03172, EC 1.3.8.1, 1.3.8.5, 1.3.8.7). Catalysed by butyryl-CoA dehydrogenase: ACADS; acyl-CoA dehydrogenase: 115459173, 115471651, 115471652; short-chain 2-methylacyl-CoA dehydrogenase: ACADSB.
Links (S)-2-Methylbutanoyl-CoA and CoA. (S)-2-Methylbutanoyl-CoA + Enzyme N6-(dihydrolipoyl)lysine <=> CoA + [Dihydrolipoyllysine-residue (2-methylpropanoyl)transferase] S-(2-methylbutanoyl)dihydrolipoyllysine (R03174, EC 2.3.1.168). Catalysed by 2-oxoisovalerate dehydrogenase E2 component (dihydrolipoyl transacylase): DBT (115472380).
Lathosterol <=> 5alpha-Cholest-8-en-3beta-ol (R03353, EC 5.3.3.5). Catalysed by cholestenol Delta-isomerase: 115462398.
Calcidiol <=> Vitamin D3. Calcidiol + [Oxidized NADPH---hemoprotein reductase] + H2O <=> Vitamin D3 + [Reduced NADPH---hemoprotein reductase] + Oxygen (R03611, EC 1.14.14.24). Catalysed by vitamin D 25-hydroxylase: CYP2R1 (115468906).
5-Phosphoribosylamine <=> 5'-Phosphoribosylglycinamide. ATP + 5-Phosphoribosylamine + Glycine <=> ADP + Orthophosphate + 5'-Phosphoribosylglycinamide (R04144, EC 6.3.4.13). Catalysed by phosphoribosylamine--glycine ligase / phosphoribosylglycinamide formyltransferase / phosphoribosylformylglycinamidine cyclo-ligase: 115458905, 115469475, 115469740.
5'-Phosphoribosylglycinamide <=> 5'-Phosphoribosyl-N-formylglycinamide. 10-Formyltetrahydrofolate + 5'-Phosphoribosylglycinamide <=> Tetrahydrofolate + 5'-Phosphoribosyl-N-formylglycinamide (R04325, EC 2.1.2.2). Catalysed by phosphoribosylamine--glycine ligase / phosphoribosylglycinamide formyltransferase / phosphoribosylformylglycinamidine cyclo-ligase: 115458905, 115469475, 115469740.
5'-Phosphoribosyl-N-formylglycinamide <=> 2-(Formamido)-N1-(5'-phosphoribosyl)acetamidine. ATP + 5'-Phosphoribosyl-N-formylglycinamide + L-Glutamine + H2O <=> ADP + Orthophosphate + 2-(Formamido)-N1-(5'-phosphoribosyl)acetamidine + L-Glutamate (R04463, EC 6.3.5.3). Catalysed by phosphoribosylformylglycinamidine synthase: PFAS (115474651).
2-(Formamido)-N1-(5'-phosphoribosyl)acetamidine <=> Aminoimidazole ribotide. ATP + 2-(Formamido)-N1-(5'-phosphoribosyl)acetamidine <=> ADP + Orthophosphate + Aminoimidazole ribotide (R04208, EC 6.3.3.1). Catalysed by phosphoribosylamine--glycine ligase / phosphoribosylglycinamide formyltransferase / phosphoribosylformylglycinamidine cyclo-ligase: 115458905, 115469475, 115469740.
1-(5'-Phosphoribosyl)-5-amino-4-(N-succinocarboxamide)-imidazole <=> 1-(5'-Phosphoribosyl)-5-amino-4-imidazolecarboxamide. 1-(5'-Phosphoribosyl)-5-amino-4-(N-succinocarboxamide)-imidazole <=> Fumarate + 1-(5'-Phosphoribosyl)-5-amino-4-imidazolecarboxamide (R04559, EC 4.3.2.2). Catalysed by adenylosuccinate lyase: ADSL (115474866).
1-(5'-Phosphoribosyl)-5-amino-4-imidazolecarboxamide <=> 1-(5'-Phosphoribosyl)-5-formamido-4-imidazolecarboxamide. 10-Formyltetrahydrofolate + 1-(5'-Phosphoribosyl)-5-amino-4-imidazolecarboxamide <=> Tetrahydrofolate + 1-(5'-Phosphoribosyl)-5-formamido-4-imidazolecarboxamide (R04560, EC 2.1.2.3). Catalysed by phosphoribosylaminoimidazolecarboxamide formyltransferase / IMP cyclohydrolase: ATIC.
(2S,3S)-3-Hydroxy-2-methylbutanoyl-CoA <=> 2-Methylacetoacetyl-CoA. (2S,3S)-3-Hydroxy-2-methylbutanoyl-CoA + NAD+ <=> 2-Methylacetoacetyl-CoA + NADH + H+ (R04203, EC 1.1.1.178, 1.1.1.35). Catalysed by 3-hydroxyacyl-CoA dehydrogenase: HADH; enoyl-CoA hydratase / 3-hydroxyacyl-CoA dehydrogenase / 3,2-trans-enoyl-CoA isomerase: EHHADH; 3-hydroxyacyl-CoA dehydrogenase / 3-hydroxy-2-methylbutyryl-CoA dehydrogenase: HSD17B10 (115463597).
(2S,3S)-3-Hydroxy-2-methylbutanoyl-CoA <=> 2-Methylbut-2-enoyl-CoA. (2S,3S)-3-Hydroxy-2-methylbutanoyl-CoA <=> 2-Methylbut-2-enoyl-CoA + H2O (R04204, EC 4.2.1.17). Catalysed by enoyl-CoA hydratase: ECHS1; enoyl-CoA hydratase / 3-hydroxyacyl-CoA dehydrogenase / 3,2-trans-enoyl-CoA isomerase: EHHADH; enoyl-CoA hydratase / long-chain 3-hydroxyacyl-CoA dehydrogenase: 115467008.
Lathosterol <=> 7-Dehydrocholesterol. Lathosterol + 2 Ferrocytochrome b5 + Oxygen + 2 H+ <=> 7-Dehydrocholesterol + 2 Ferricytochrome b5 + 2 H2O (R07215, EC 1.14.19.20). Catalysed by Delta7-sterol 5-desaturase: SC5D.
1,7-Dimethylxanthine <=> 5-Acetylamino-6-formylamino-3-methyluracil (R07940, EC 2.3.1.5). Catalysed by arylamine N-acetyltransferase: 115458623, 115469905, 115470904.
1,7-Dimethylxanthine <=> 1,7-Dimethyluric acid. 1,7-Dimethylxanthine + Oxygen + H2O <=> 1,7-Dimethyluric acid + Hydrogen peroxide (R07977, EC 1.17.3.2). Catalysed by xanthine dehydrogenase/oxidase: XDH (115465560).
alpha-D-Glucose <=> alpha-D-Glucose 6-phosphate. alpha-D-Glucose + ADP <=> alpha-D-Glucose 6-phosphate + AMP (R09085, EC 2.7.1.147). Catalysed by ADP-dependent glucokinase: ADPGK, 115465792.
Very-long-chain (3R)-3-hydroxyacyl-CoA <=> Very-long-chain 3-oxoacyl-CoA. Very-long-chain (3R)-3-hydroxyacyl-CoA + NADP+ <=> Very-long-chain 3-oxoacyl-CoA + NADPH + H+ (R10826, EC 1.1.1.330). Catalysed by 17beta-estradiol 17-dehydrogenase / very-long-chain 3-oxoacyl-CoA reductase: HSD17B12 (115468804).
Very-long-chain (3R)-3-hydroxyacyl-CoA <=> Very-long-chain trans-2,3-dehydroacyl-CoA. Very-long-chain (3R)-3-hydroxyacyl-CoA <=> Very-long-chain trans-2,3-dehydroacyl-CoA + H2O (R10827, EC 4.2.1.134). Catalysed by very-long-chain (3R)-3-hydroxyacyl-CoA dehydratase: HACD3 (115459935), HACD1 (115460083), HACD4 (115463567), HACD2 (115473724).
Very-long-chain trans-2,3-dehydroacyl-CoA <=> Very-long-chain acyl-CoA. Very-long-chain acyl-CoA + NADP+ <=> Very-long-chain trans-2,3-dehydroacyl-CoA + NADPH + H+ (R10828, EC 1.3.1.93). Catalysed by very-long-chain enoyl-CoA reductase: TECR (115466095), 115472318.
UDP-glucose <=> D-Glucose 1-phosphate. UDP-glucose + H2O <=> UMP + D-Glucose 1-phosphate (R00287, EC 3.6.1.9). Catalysed by ectonucleotide pyrophosphatase/phosphodiesterase family member 1/3: ENPP3 (115465809), ENPP1 (115465810).
UDP-glucose <=> D-Glucose 1-phosphate. UTP + D-Glucose 1-phosphate <=> Diphosphate + UDP-glucose (R00289, EC 2.7.7.9). Catalysed by UTP--glucose-1-phosphate uridylyltransferase: UGP2 (115465584), 115480842.
UDP-glucose <=> Amylose. UDP-glucose + Amylose <=> UDP + Amylose (R00292, EC 2.4.1.11). Catalysed by glycogen synthase: GYS1 (115466581); glycogenin: GYG2 (115469437), GYG1 (115478987).
D-Fructose <=> D-Fructose 6-phosphate. ATP + D-Fructose <=> ADP + D-Fructose 6-phosphate (R00760, EC 2.7.1.1). Catalysed by hexokinase: 115469296, 115470187, 115471270, 115471271, HK3.
Sucrose <=> D-Fructose. Sucrose + H2O <=> D-Fructose + D-Glucose (R00801, EC 3.2.1.20). Catalysed by maltase-glucoamylase: SI (115478812); lysosomal alpha-glucosidase: GAA (115473552), 115475533, 115475960; neutral alpha-glucosidase C: GANC (115477504).
(S)-3-Methyl-2-oxopentanoic acid + Enzyme N6-(lipoyl)lysine <=> [Dihydrolipoyllysine-residue (2-methylpropanoyl)transferase] S-(2-methylbutanoyl)dihydrolipoyllysine + CO2 (R04225, EC 1.2.4.4). Catalysed by 2-oxoisovalerate dehydrogenase E1 component subunit alpha: BCKDHA (115479478); 2-oxoisovalerate dehydrogenase E1 component subunit beta: BCKDHB (115467255).
Episterol + 2 Ferrocytochrome b5 + Oxygen + 2 H+ <=> 5,7,24(28)-Ergostatrienol + 2 Ferricytochrome b5 + 2 H2O (R07505). Catalysed by Delta7-sterol 5-desaturase: SC5D.
Enzyme N6-(dihydrolipoyl)lysine + NAD+ <=> Enzyme N6-(lipoyl)lysine + NADH + H+ (R07618, EC 1.8.1.4). Catalysed by dihydrolipoyl dehydrogenase: DLD.

Other genes on the map
PDHX (115468792): dihydrolipoamide dehydrogenase-binding protein of pyruvate dehydrogenase complex [K13997]
BPNT2 (115477635): inositol monophosphatase 3 [K15759; EC 3.1.3.7]

This pathway is Biosynthesis of secondary metabolites - Microcaecilia unicolor.
KEGG pathway muo01110

Modules complete in this genome
C10-C20 isoprenoid biosynthesis, non-plant eukaryotes (M00367)
C5 isoprenoid biosynthesis, mevalonate pathway (M00095)
Heme biosynthesis, animals and fungi, glycine => heme (M00868)
